Biosynthesis of secondary metabolites - Chitinophaga sp. MD30 (part 3 of 3)
KEGG pathway chim01110
Organism: Chitinophaga sp. MD30 (Prokaryotes > Bacteria > Bacteroidota > Chitinophaga)
Derived from the reference map by orthology, which does not show that the pathway is active here.

## Further reactions
- Phosphatidylcholine <=> 1,2-Diacyl-sn-glycerol. Phosphatidylcholine + H2O <=> 1,2-Diacyl-sn-glycerol + Choline phosphate (R01312, EC 3.1.4.3). Catalysed by phospholipase C: CK934_24720.
- 1,2-Diacyl-sn-glycerol <=> Phosphatidate. ATP + 1,2-Diacyl-sn-glycerol <=> ADP + Phosphatidate (R02240, EC 2.7.1.107). Catalysed by diacylglycerol kinase (ATP): CK934_03050.
- Phosphatidylethanolamine <=> 1,2-Diacyl-sn-glycerol. Phosphatidylethanolamine + H2O <=> 1,2-Diacyl-sn-glycerol + Ethanolamine phosphate (R02052, EC 3.1.4.3). Catalysed by phospholipase C: CK934_24720.
- ADP <=> ATP. ATP + NDP <=> ADP + Nucleoside triphosphate (R00331, EC 2.7.4.6). Catalysed by nucleoside-diphosphate kinase: CK934_18610.
- L-Ornithine <=> L-Glutamate 5-semialdehyde. L-Ornithine + 2-Oxoglutarate <=> L-Glutamate 5-semialdehyde + L-Glutamate (R00667, EC 2.6.1.13). Catalysed by ornithine--oxo-acid transaminase: rocD (CK934_19065).
- L-Glutamate 5-semialdehyde <=> L-Glutamyl 5-phosphate. L-Glutamate 5-semialdehyde + Orthophosphate + NADP+ <=> L-Glutamyl 5-phosphate + NADPH + H+ (R03313, EC 1.2.1.41). Catalysed by glutamate-5-semialdehyde dehydrogenase: CK934_28140.
- N-Acetyl-L-glutamate 5-semialdehyde <=> N-Acetyl-L-glutamate 5-phosphate. N-Acetyl-L-glutamate 5-semialdehyde + Orthophosphate + NADP+ <=> N-Acetyl-L-glutamate 5-phosphate + NADPH + H+ (R03443, EC 1.2.1.38). Catalysed by N-acetyl-gamma-glutamyl-phosphate reductase: CK934_27065.
- sn-Glycerol 3-phosphate <=> Glycerone phosphate. sn-Glycerol 3-phosphate + NAD+ <=> Glycerone phosphate + NADH + H+ (R00842, EC 1.1.1.94). Catalysed by glycerol-3-phosphate dehydrogenase (NAD(P)+): CK934_06120.
- sn-Glycerol 3-phosphate <=> Glycerone phosphate. sn-Glycerol 3-phosphate + NADP+ <=> Glycerone phosphate + NADPH + H+ (R00844, EC 1.1.1.94). Catalysed by glycerol-3-phosphate dehydrogenase (NAD(P)+): CK934_06120.
- sn-Glycerol 3-phosphate <=> Glycerone phosphate. sn-Glycerol 3-phosphate + FAD <=> Glycerone phosphate + FADH2 (R00848, EC 1.1.5.3). Catalysed by glycerol-3-phosphate dehydrogenase: CK934_09980.
- sn-Glycerol 3-phosphate <=> 1-Acyl-sn-glycerol 3-phosphate. Acyl phosphate + sn-Glycerol 3-phosphate <=> 1-Acyl-sn-glycerol 3-phosphate + Orthophosphate (R12241, EC 2.3.1.275). Catalysed by acyl phosphate:glycerol-3-phosphate acyltransferase: plsY (CK934_26845).
- D-Ribulose 5-phosphate <=> D-Xylulose 5-phosphate (R01529, EC 5.1.3.1). Catalysed by ribulose-phosphate 3-epimerase: CK934_22985.
- 2-Polyprenyl-6-methoxy-1,4-benzoquinone <=> 2-Polyprenyl-3-methyl-6-methoxy-1,4-benzoquinone. 2-Polyprenyl-6-methoxy-1,4-benzoquinone + S-Adenosyl-L-methionine <=> 2-Polyprenyl-3-methyl-6-methoxy-1,4-benzoquinone + S-Adenosyl-L-homocysteine (R08774). Catalysed by demethylmenaquinone methyltransferase / 2-methoxy-6-polyprenyl-1,4-benzoquinol methylase: CK934_00460.
- D-Fructose 6-phosphate <=> D-Fructose 1,6-bisphosphate. ATP + D-Fructose 6-phosphate <=> ADP + D-Fructose 1,6-bisphosphate (R00756, EC 2.7.1.11). Catalysed by 6-phosphofructokinase 1: pfkA (CK934_12820).
- D-Fructose 1,6-bisphosphate <=> Glycerone phosphate + D-Glyceraldehyde 3-phosphate (R01068, EC 4.1.2.13). Catalysed by fructose-bisphosphate aldolase, class II: CK934_20690; fructose-bisphosphate aldolase, class I: CK934_13185.
- D-Glyceraldehyde 3-phosphate <=> Glycerone phosphate (R01015, EC 5.3.1.1). Catalysed by triosephosphate isomerase (TIM): CK934_24905.
- D-Glyceraldehyde 3-phosphate <=> 3-Phospho-D-glyceroyl phosphate. D-Glyceraldehyde 3-phosphate + Orthophosphate + NAD+ <=> 3-Phospho-D-glyceroyl phosphate + NADH + H+ (R01061, EC 1.2.1.12). Catalysed by glyceraldehyde 3-phosphate dehydrogenase (phosphorylating): gap (CK934_08140), gap (CK934_26380).
- D-Glyceraldehyde 3-phosphate + D-Fructose 6-phosphate <=> D-Erythrose 4-phosphate + D-Xylulose 5-phosphate. D-Fructose 6-phosphate + D-Glyceraldehyde 3-phosphate <=> D-Erythrose 4-phosphate + D-Xylulose 5-phosphate (R01067, EC 2.2.1.1). Catalysed by transketolase: CK934_02075, CK934_02910.
- D-Glyceraldehyde 3-phosphate + Sedoheptulose 7-phosphate <=> D-Xylulose 5-phosphate + D-Ribose 5-phosphate. Sedoheptulose 7-phosphate + D-Glyceraldehyde 3-phosphate <=> D-Ribose 5-phosphate + D-Xylulose 5-phosphate (R01641, EC 2.2.1.1). Catalysed by transketolase: CK934_02075, CK934_02910.
- D-Ribose 5-phosphate <=> 5-Phospho-alpha-D-ribose 1-diphosphate. ATP + D-Ribose 5-phosphate <=> AMP + 5-Phospho-alpha-D-ribose 1-diphosphate (R01049, EC 2.7.6.1). Catalysed by ribose-phosphate pyrophosphokinase: CK934_02715, CK934_09420.
- D-Ribose 5-phosphate <=> D-Ribulose 5-phosphate (R01056, EC 5.3.1.6). Catalysed by ribose 5-phosphate isomerase A: CK934_04905; ribose 5-phosphate isomerase B: rpiB (CK934_06330).
- D-Glyceraldehyde 3-phosphate + Sedoheptulose 7-phosphate <=> D-Erythrose 4-phosphate + D-Fructose 6-phosphate. Sedoheptulose 7-phosphate + D-Glyceraldehyde 3-phosphate <=> D-Erythrose 4-phosphate + D-Fructose 6-phosphate (R08575, EC 2.2.1.2). Catalysed by transaldolase: fsa (CK934_10555).
- D-Fructose 6-phosphate <=> D-Fructose 1,6-bisphosphate. D-Fructose 1,6-bisphosphate + H2O <=> D-Fructose 6-phosphate + Orthophosphate (R00762, EC 3.1.3.11). Catalysed by fructose-1,6-bisphosphatase I: CK934_22840.
- 2-Oxoadipate <=> Glutaryl-CoA. 2-Oxoadipate + CoA + NAD+ <=> Glutaryl-CoA + CO2 + NADH + H+ (R01933, EC 1.2.1.-). Catalysed by dihydrolipoyl dehydrogenase: lpdA; 2-oxoglutarate dehydrogenase E2 component (dihydrolipoamide succinyltransferase): CK934_12870, CK934_28250.
- Glutaryl-CoA <=> Crotonoyl-CoA. Glutaryl-CoA + Electron-transferring flavoprotein <=> Crotonoyl-CoA + Reduced electron-transferring flavoprotein + CO2 (R02488, EC 1.3.8.6). Catalysed by glutaryl-CoA dehydrogenase: CK934_23130, CK934_26605.
- Indole <=> L-Tryptophan. L-Serine + Indole <=> L-Tryptophan + H2O (R00674, EC 4.2.1.20). Catalysed by tryptophan synthase alpha chain: CK934_10900; tryptophan synthase beta chain: trpB.
- L-Arginine <=> Urea + L-Ornithine. L-Arginine + H2O <=> L-Ornithine + Urea (R00551, EC 3.5.3.1). Catalysed by arginase: CK934_21730, CK934_25345.
- L-Arginine <=> Agmatine. L-Arginine <=> Agmatine + CO2 (R00566, EC 4.1.1.19). Catalysed by arginine decarboxylase: CK934_24985.
- Agmatine <=> Putrescine. Agmatine + H2O <=> Putrescine + Urea (R01157, EC 3.5.3.11). Catalysed by agmatinase: CK934_22635.
- Agmatine <=> N-Carbamoylputrescine. Agmatine + H2O <=> N-Carbamoylputrescine + Ammonia (R01416, EC 3.5.3.12). Catalysed by agmatine deiminase: CK934_19580.
- Propanoyl-CoA <=> (S)-Methylmalonyl-CoA. ATP + Propanoyl-CoA + HCO3- <=> ADP + Orthophosphate + (S)-Methylmalonyl-CoA (R01859, EC 6.4.1.3). Catalysed by propionyl-CoA carboxylase beta subunit: CK934_13000.
- Prephenate <=> 3-(4-Hydroxyphenyl)pyruvate. Prephenate + NAD+ <=> 3-(4-Hydroxyphenyl)pyruvate + CO2 + NADH + H+ (R01728, EC 1.3.1.12). Catalysed by prephenate dehydrogenase: CK934_11510.
- Isocitrate <=> Oxalosuccinate. Isocitrate + NADP+ <=> Oxalosuccinate + NADPH + H+ (R01899, EC 1.1.1.42). Catalysed by isocitrate dehydrogenase: CK934_27410, CK934_27415.
- Oxalosuccinate <=> 2-Oxoglutarate. Oxalosuccinate <=> 2-Oxoglutarate + CO2 (R00268, EC 1.1.1.42). Catalysed by isocitrate dehydrogenase: CK934_27410, CK934_27415.
- (S)-Malate <=> Oxaloacetate. (S)-Malate + Quinone <=> Oxaloacetate + Hydroquinone (R00361, EC 1.1.5.4). Catalysed by malate dehydrogenase (quinone): CK934_10780.
- (S)-Malate <=> Fumarate. (S)-Malate <=> Fumarate + H2O (R01082, EC 4.2.1.2). Catalysed by fumarate hydratase, class II: fumC (CK934_02420).
- D-Glucose 1-phosphate <=> alpha-D-Glucose 6-phosphate (R00959, EC 5.4.2.2). Catalysed by phosphoglucomutase: CK934_14350.
- alpha-D-Glucose 6-phosphate <=> beta-D-Glucose 6-phosphate (R02739, EC 5.3.1.9). Catalysed by glucose-6-phosphate isomerase: CK934_18430.
- beta-D-Glucose 6-phosphate <=> D-Glucono-1,5-lactone 6-phosphate. beta-D-Glucose 6-phosphate + NADP+ <=> D-Glucono-1,5-lactone 6-phosphate + NADPH + H+ (R02736, EC 1.1.1.363, 1.1.1.49). Catalysed by glucose-6-phosphate 1-dehydrogenase: zwf (CK934_01900), zwf (CK934_08740).
- D-Glucono-1,5-lactone 6-phosphate <=> 6-Phospho-D-gluconate. D-Glucono-1,5-lactone 6-phosphate + H2O <=> 6-Phospho-D-gluconate (R02035, EC 3.1.1.31). Catalysed by 6-phosphogluconolactonase: pgl (CK934_08745); 6-phosphogluconolactonase: CK934_04855.
- 6-Phospho-D-gluconate <=> D-Ribulose 5-phosphate. 6-Phospho-D-gluconate + NADP+ <=> D-Ribulose 5-phosphate + CO2 + NADPH + H+ (R01528, EC 1.1.1.44). Catalysed by 6-phosphogluconate dehydrogenase: CK934_08735.
- 6-Phospho-D-gluconate <=> D-Ribulose 5-phosphate. 6-Phospho-D-gluconate + NAD+ <=> D-Ribulose 5-phosphate + CO2 + NADH + H+ (R10221, EC 1.1.1.343). Catalysed by 6-phosphogluconate dehydrogenase: CK934_08735.
- beta-D-Glucose 6-phosphate <=> D-Glucono-1,5-lactone 6-phosphate. beta-D-Glucose 6-phosphate + NAD+ <=> D-Glucono-1,5-lactone 6-phosphate + NADH + H+ (R10907, EC 1.1.1.363). Catalysed by glucose-6-phosphate 1-dehydrogenase: zwf.
- alpha-D-Glucose 6-phosphate <=> beta-D-Fructose 6-phosphate (R02740, EC 5.3.1.9). Catalysed by glucose-6-phosphate isomerase: CK934_18430.
- alpha-D-Glucose 6-phosphate <=> D-Fructose 6-phosphate (R13199, EC 5.3.1.9). Catalysed by glucose-6-phosphate isomerase: CK934_18430.
- D-Glucose 1-phosphate <=> D-Glucose 6-phosphate (R08639, EC 5.4.2.2). Catalysed by phosphoglucomutase: CK934_14350.
- D-Glucose 6-phosphate <=> D-Glucose. ATP + D-Glucose <=> ADP + D-Glucose 6-phosphate (R00299, EC 2.7.1.2). Catalysed by glucokinase: glk (CK934_18860); glucokinase: CK934_27115.
- D-Glucose <=> D-Glucono-1,5-lactone. D-Glucose + Quinone <=> D-Glucono-1,5-lactone + Hydroquinone (R00305, EC 1.1.5.9). Catalysed by glucose dehydrogenase: CK934_27805.
- D-Glucono-1,5-lactone <=> D-Gluconic acid. D-Glucono-1,5-lactone + H2O <=> D-Gluconic acid (R01519, EC 3.1.1.17). Catalysed by gluconolactonase: CK934_07015.
- D-Gluconic acid <=> 6-Phospho-D-gluconate. ATP + D-Gluconic acid <=> ADP + 6-Phospho-D-gluconate (R01737, EC 2.7.1.12). Catalysed by gluconokinase: CK934_05245.
- D-Glucose <=> D-Glucono-1,5-lactone. D-Glucose + Ubiquinone <=> D-Glucono-1,5-lactone + Ubiquinol (R06620, EC 1.1.5.2). Catalysed by quinoprotein glucose dehydrogenase: CK934_14595.
- D-Glucose 6-phosphate <=> D-Fructose 6-phosphate (R00771, EC 5.3.1.9). Catalysed by glucose-6-phosphate isomerase: CK934_18430.
- 1D-myo-Inositol 3-phosphate <=> myo-Inositol. 1D-myo-Inositol 3-phosphate + H2O <=> myo-Inositol + Orthophosphate (R01187, EC 3.1.3.25). Catalysed by myo-inositol-1(or 4)-monophosphatase: CK934_06390.
- Starch <=> Maltose + Dextrin. Starch <=> Dextrin + Maltose (R02112, EC 3.2.1.1). Catalysed by alpha-amylase: CK934_04315.
- Maltodextrin <=> Maltose. Maltodextrin + H2O <=> Maltose (R11262, EC 3.2.1.1). Catalysed by alpha-amylase: CK934_04315.
- alpha,alpha-Trehalose <=> D-Glucose. alpha,alpha-Trehalose + H2O <=> 2 D-Glucose (R00010, EC 3.2.1.28). Catalysed by alpha,alpha-trehalase: CK934_12310.
- L-Homoserine <=> O-Succinyl-L-homoserine. Succinyl-CoA + L-Homoserine <=> CoA + O-Succinyl-L-homoserine (R01777, EC 2.3.1.46). Catalysed by homoserine O-acetyltransferase/O-succinyltransferase: metX (CK934_20215).
- Succinate <=> Succinyl-CoA. ATP + Succinate + CoA <=> ADP + Orthophosphate + Succinyl-CoA (R00405, EC 6.2.1.5). Catalysed by succinyl-CoA synthetase alpha subunit: CK934_07475; succinyl-CoA synthetase beta subunit: CK934_27480.
- Succinate <=> Fumarate. Quinone + Succinate <=> Hydroquinone + Fumarate (R02164, EC 1.3.5.1). Catalysed by succinate dehydrogenase flavoprotein subunit: sdhA (CK934_26975); succinate dehydrogenase iron-sulfur subunit: CK934_26970; succinate dehydrogenase cytochrome b subunit: CK934_26980.
- L-Threonine <=> Glycine. L-Threonine <=> Glycine + Acetaldehyde (R00751, EC 4.1.2.48). Catalysed by threonine aldolase: CK934_25115.
- L-Threonine <=> 2-Oxobutanoate. L-Threonine <=> 2-Oxobutanoate + Ammonia (R00996, EC 4.3.1.19). Catalysed by threonine dehydratase: CK934_11415.
- beta-Citronellol <=> (R)-(+)-Citronellal. beta-Citronellol + NAD+ <=> (R)-(+)-Citronellal + NADH + H+ (R10125, EC 1.1.1.-). Catalysed by citronellol/citronellal dehydrogenase: CK934_19585.
- Links Echinenone and 3'-Hydroxyechinenone. Echinenone + 2 Reduced ferredoxin + H+ + Oxygen <=> 3'-Hydroxyechinenone + 2 Oxidized ferredoxin + H2O (R07561, EC 1.14.15.24). Catalysed by beta-carotene 3-hydroxylase: CK934_14640.
- Links 3'-Hydroxyechinenone and Adonixanthin. 3'-Hydroxyechinenone + 2 Reduced ferredoxin + H+ + Oxygen <=> Adonixanthin + 2 Oxidized ferredoxin + H2O (R07569, EC 1.14.15.24). Catalysed by beta-carotene 3-hydroxylase: CK934_14640.
- Echinenone <=> 3-Hydroxyechinenone. Echinenone + 2 Reduced ferredoxin + H+ + Oxygen <=> 3-Hydroxyechinenone + 2 Oxidized ferredoxin + H2O (R07562, EC 1.14.15.24). Catalysed by beta-carotene 3-hydroxylase: CK934_14640.
- 3-Hydroxyechinenone <=> Adonixanthin. 3-Hydroxyechinenone + 2 Reduced ferredoxin + H+ + Oxygen <=> Adonixanthin + 2 Oxidized ferredoxin + H2O (R07570, EC 1.14.15.24). Catalysed by beta-carotene 3-hydroxylase: CK934_14640.
- Penicillin <=> 6-Aminopenicillanate. Penicillin + H2O <=> Carboxylate + 6-Aminopenicillanate (R02170, EC 3.5.1.11). Catalysed by penicillin G amidase: CK934_23740.
- Fe-coproporphyrin III <=> Coproporphyrin III. Fe-coproporphyrin III + 2 H+ <=> Coproporphyrin III + Fe2+ (R11329, EC 4.99.1.9). Catalysed by protoporphyrin/coproporphyrin ferrochelatase: CK934_26760.
- Aminofructose 6-phosphate <=> Iminoerythrose 4-phosphate. Aminofructose 6-phosphate + D-Ribose 5-phosphate <=> Iminoerythrose 4-phosphate + Sedoheptulose 7-phosphate (R06590, EC 2.2.1.1). Catalysed by transketolase: CK934_02075, CK934_02910.
- AMP <=> ADP. ATP + AMP <=> 2 ADP (R00127, EC 2.7.4.3). Catalysed by adenylate kinase: CK934_05365.
- IMP <=> 1-(5'-Phosphoribosyl)-5-formamido-4-imidazolecarboxamide. IMP + H2O <=> 1-(5'-Phosphoribosyl)-5-formamido-4-imidazolecarboxamide (R01127, EC 3.5.4.10). Catalysed by phosphoribosylaminoimidazolecarboxamide formyltransferase / IMP cyclohydrolase: CK934_05940.
- IMP <=> Xanthosine 5'-phosphate. IMP + NAD+ + H2O <=> Xanthosine 5'-phosphate + NADH + H+ (R01130, EC 1.1.1.205). Catalysed by IMP dehydrogenase: CK934_28910.
- Xanthosine 5'-phosphate <=> Xanthine. Xanthosine 5'-phosphate + Diphosphate <=> Xanthine + 5-Phospho-alpha-D-ribose 1-diphosphate (R02142, EC 2.4.2.8). Catalysed by hypoxanthine phosphoribosyltransferase: hpt (CK934_28695).
- Xanthosine 5'-phosphate <=> Xanthosine. Xanthosine 5'-phosphate + H2O <=> Xanthosine + Orthophosphate (R02719, EC 3.1.3.5). Catalysed by 5'-nucleotidase: CK934_02435; 5'/3'-nucleotidase: CK934_00310.
- Xanthosine <=> Xanthine. Xanthosine + Orthophosphate <=> Xanthine + alpha-D-Ribose 1-phosphate (R02297, EC 2.4.2.1). Catalysed by purine-nucleoside phosphorylase: CK934_01555, CK934_27475.
- L-Asparagine <=> L-Aspartate. L-Asparagine + H2O <=> L-Aspartate + Ammonia (R00485, EC 3.5.1.1). Catalysed by L-asparaginase: CK934_02375; L-asparaginase / beta-aspartyl-peptidase: CK934_14160.
- Sulfate <=> Adenylyl sulfate. ATP + Sulfate <=> Diphosphate + Adenylyl sulfate (R00529, EC 2.7.7.4). Catalysed by sulfate adenylyltransferase subunit 1: CK934_12140; sulfate adenylyltransferase subunit 2: CK934_12145.
- L-Asparagine <=> L-Aspartate. ATP + L-Aspartate + L-Glutamine + H2O <=> AMP + Diphosphate + L-Asparagine + L-Glutamate (R00578, EC 6.3.5.4). Catalysed by asparagine synthase (glutamine-hydrolysing): asnB (CK934_20360), asnB (CK934_21165), asnB (CK934_23330).
- N-Acetylornithine <=> L-Ornithine. N-Acetylornithine + H2O <=> Acetate + L-Ornithine (R00669, EC 3.5.1.16). Catalysed by acetylornithine deacetylase: CK934_27045.
- Ethanol <=> Acetaldehyde. Ethanol + NADP+ <=> Acetaldehyde + NADPH + H+ (R00746, EC 1.1.1.2). Catalysed by alcohol dehydrogenase (NADP+): CK934_20480.
- Ethanol <=> Acetaldehyde. Ethanol + NAD+ <=> Acetaldehyde + NADH + H+ (R00754, EC 1.1.1.1). Catalysed by S-(hydroxymethyl)glutathione dehydrogenase / alcohol dehydrogenase: CK934_24115.
- 5-Phosphoribosylamine <=> 5-Phospho-alpha-D-ribose 1-diphosphate. 5-Phosphoribosylamine + Diphosphate + L-Glutamate <=> L-Glutamine + 5-Phospho-alpha-D-ribose 1-diphosphate + H2O (R01072, EC 2.4.2.14). Catalysed by amidophosphoribosyltransferase: CK934_04430.
- L-Leucine <=> 4-Methyl-2-oxopentanoate. L-Leucine + 2-Oxoglutarate <=> 4-Methyl-2-oxopentanoate + L-Glutamate (R01090, EC 2.6.1.42). Catalysed by branched-chain amino acid aminotransferase: CK934_03950, CK934_10080, CK934_11390, CK934_29000.
- alpha-D-Glucose <=> beta-D-Glucose (R01602, EC 5.1.3.3). Catalysed by aldose 1-epimerase: CK934_03370, CK934_09125, CK934_11460.
- beta-D-Glucose <=> beta-D-Glucose 6-phosphate. ATP + beta-D-Glucose <=> ADP + beta-D-Glucose 6-phosphate (R01600, EC 2.7.1.2). Catalysed by glucokinase: glk; glucokinase: CK934_27115.
- Apo-[acyl-carrier protein] <=> Acyl-carrier protein. CoA + Apo-[acyl-carrier protein] <=> Adenosine 3',5'-bisphosphate + Acyl-carrier protein (R01625, EC 2.7.8.7). Catalysed by holo-[acyl-carrier protein] synthase: acpS (CK934_11165).
- alpha-D-Glucose <=> alpha-D-Glucose 6-phosphate. ATP + alpha-D-Glucose <=> ADP + alpha-D-Glucose 6-phosphate (R01786, EC 2.7.1.2). Catalysed by glucokinase: glk; glucokinase: CK934_27115.
- N-Acetylornithine <=> N-Acetyl-L-glutamate 5-semialdehyde. N-Acetylornithine + 2-Oxoglutarate <=> N-Acetyl-L-glutamate 5-semialdehyde + L-Glutamate (R02283, EC 2.6.1.11). Catalysed by acetylornithine/N-succinyldiaminopimelate aminotransferase: CK934_27060.
- Prunasin <=> Mandelonitrile. Prunasin + H2O <=> Mandelonitrile + D-Glucose (R02558, EC 3.2.1.21). Catalysed by beta-glucosidase: CK934_10845; beta-glucosidase: CK934_10975.
- Prunasin <=> Amygdalin. Prunasin + D-Glucose <=> Amygdalin + H2O (R02985, EC 3.2.1.21). Catalysed by beta-glucosidase: CK934_10845; beta-glucosidase: CK934_10975.
- (S)-3-Hydroxybutanoyl-CoA <=> Crotonoyl-CoA. (S)-3-Hydroxybutanoyl-CoA <=> Crotonoyl-CoA + H2O (R03026, EC 4.2.1.150, 4.2.1.17). Catalysed by enoyl-CoA hydratase: CK934_25405; short-chain-enoyl-CoA hydratase: CK934_02415.
- 5-Phosphoribosylamine <=> 5'-Phosphoribosylglycinamide. ATP + 5-Phosphoribosylamine + Glycine <=> ADP + Orthophosphate + 5'-Phosphoribosylglycinamide (R04144, EC 6.3.4.13). Catalysed by phosphoribosylamine---glycine ligase: CK934_02140.
- 5'-Phosphoribosylglycinamide <=> 5'-Phosphoribosyl-N-formylglycinamide. 10-Formyltetrahydrofolate + 5'-Phosphoribosylglycinamide <=> Tetrahydrofolate + 5'-Phosphoribosyl-N-formylglycinamide (R04325, EC 2.1.2.2). Catalysed by phosphoribosylglycinamide formyltransferase 1: purN (CK934_03640).
- 5'-Phosphoribosyl-N-formylglycinamide <=> 2-(Formamido)-N1-(5'-phosphoribosyl)acetamidine. ATP + 5'-Phosphoribosyl-N-formylglycinamide + L-Glutamine + H2O <=> ADP + Orthophosphate + 2-(Formamido)-N1-(5'-phosphoribosyl)acetamidine + L-Glutamate (R04463, EC 6.3.5.3). Catalysed by phosphoribosylformylglycinamidine synthase subunit PurS: CK934_28860; phosphoribosylformylglycinamidine synthase subunit PurQ / glutaminase: CK934_00215; phosphoribosylformylglycinamidine synthase subunit PurL: CK934_10455.
- 2-(Formamido)-N1-(5'-phosphoribosyl)acetamidine <=> Aminoimidazole ribotide. ATP + 2-(Formamido)-N1-(5'-phosphoribosyl)acetamidine <=> ADP + Orthophosphate + Aminoimidazole ribotide (R04208, EC 6.3.3.1). Catalysed by phosphoribosylformylglycinamidine cyclo-ligase: CK934_26890.
- 5-Carboxyamino-1-(5-phospho-D-ribosyl)imidazole <=> 1-(5-Phospho-D-ribosyl)-5-amino-4-imidazolecarboxylate (R07405, EC 5.4.99.18). Catalysed by 5-(carboxyamino)imidazole ribonucleotide mutase: purE (CK934_23000).
- 1-(5-Phospho-D-ribosyl)-5-amino-4-imidazolecarboxylate <=> 1-(5'-Phosphoribosyl)-5-amino-4-(N-succinocarboxamide)-imidazole. ATP + 1-(5-Phospho-D-ribosyl)-5-amino-4-imidazolecarboxylate + L-Aspartate <=> ADP + Orthophosphate + 1-(5'-Phosphoribosyl)-5-amino-4-(N-succinocarboxamide)-imidazole (R04591, EC 6.3.2.6). Catalysed by phosphoribosylaminoimidazole-succinocarboxamide synthase: CK934_18415.
- 1-(5'-Phosphoribosyl)-5-amino-4-(N-succinocarboxamide)-imidazole <=> 1-(5'-Phosphoribosyl)-5-amino-4-imidazolecarboxamide. 1-(5'-Phosphoribosyl)-5-amino-4-(N-succinocarboxamide)-imidazole <=> Fumarate + 1-(5'-Phosphoribosyl)-5-amino-4-imidazolecarboxamide (R04559, EC 4.3.2.2). Catalysed by adenylosuccinate lyase: CK934_19095.
- 1-(5'-Phosphoribosyl)-5-amino-4-imidazolecarboxamide <=> 1-(5'-Phosphoribosyl)-5-formamido-4-imidazolecarboxamide. 10-Formyltetrahydrofolate + 1-(5'-Phosphoribosyl)-5-amino-4-imidazolecarboxamide <=> Tetrahydrofolate + 1-(5'-Phosphoribosyl)-5-formamido-4-imidazolecarboxamide (R04560, EC 2.1.2.3). Catalysed by phosphoribosylaminoimidazolecarboxamide formyltransferase / IMP cyclohydrolase: CK934_05940.
- (2S,3S)-3-Hydroxy-2-methylbutanoyl-CoA <=> 2-Methylbut-2-enoyl-CoA. (2S,3S)-3-Hydroxy-2-methylbutanoyl-CoA <=> 2-Methylbut-2-enoyl-CoA + H2O (R04204, EC 4.2.1.17). Catalysed by enoyl-CoA hydratase: CK934_25405.
- 2-Octaprenyl-6-methoxy-1,4-benzoquinone <=> 2-Octaprenyl-3-methyl-6-methoxy-1,4-benzoquinone. 2-Octaprenyl-6-methoxy-1,4-benzoquinone + S-Adenosyl-L-methionine <=> 2-Octaprenyl-3-methyl-6-methoxy-1,4-benzoquinone + S-Adenosyl-L-homocysteine (R04990). Catalysed by demethylmenaquinone methyltransferase / 2-methoxy-6-polyprenyl-1,4-benzoquinol methylase: CK934_00460.
- dTDP-6-deoxy-beta-L-talose <=> dTDP-L-rhamnose (R10279, EC 5.1.3.25). Catalysed by dTDP-L-rhamnose 4-epimerase: CK934_17880.
- D-Fructose <=> D-Fructose 6-phosphate. ATP + D-Fructose <=> ADP + D-Fructose 6-phosphate (R00760, EC 2.7.1.4). Catalysed by fructokinase: CK934_18285.
- Sucrose 6'-phosphate <=> Sucrose. Sucrose 6'-phosphate + H2O <=> Sucrose + Orthophosphate (R00805, EC 3.1.3.24). Catalysed by sucrose-6-phosphatase: CK934_02800.
- Sucrose <=> D-Fructose. Sucrose + H2O <=> D-Fructose + D-Glucose (R00801, EC 3.2.1.20). Catalysed by alpha-glucosidase: CK934_22495.
- UDP-glucose <=> alpha,alpha'-Trehalose 6-phosphate. UDP-glucose + alpha-D-Glucose 6-phosphate <=> UDP + alpha,alpha'-Trehalose 6-phosphate (R02737, EC 2.4.1.15). Catalysed by trehalose 6-phosphate synthase/phosphatase: CK934_18845.
- alpha,alpha'-Trehalose 6-phosphate <=> alpha,alpha-Trehalose. alpha,alpha'-Trehalose 6-phosphate + H2O <=> alpha,alpha-Trehalose + Orthophosphate (R02778, EC 3.1.3.12). Catalysed by trehalose 6-phosphate synthase/phosphatase: CK934_18845.
- (S)-3-Methyl-2-oxopentanoic acid + Enzyme N6-(lipoyl)lysine <=> [Dihydrolipoyllysine-residue (2-methylpropanoyl)transferase] S-(2-methylbutanoyl)dihydrolipoyllysine + CO2 (R04225, EC 1.2.4.4). Catalysed by 2-oxoisovalerate dehydrogenase E1 component: CK934_05165, CK934_09445.
- Enzyme N6-(dihydrolipoyl)lysine + NAD+ <=> Enzyme N6-(lipoyl)lysine + NADH + H+ (R07618, EC 1.8.1.4). Catalysed by dihydrolipoyl dehydrogenase: lpdA.

## Other genes on the map
- plsX (CK934_25375): (GenBank) phosphate acyltransferase PlsX [K03621; EC 2.3.1.274]
- CK934_15780: taurine catabolism dioxygenase TauD [K20157; EC 1.14.11.40]
- CK934_21070: pyoverdine biosynthesis protein PvcB [K22874; EC 1.14.20.9, 1.14.20.10]
- CK934_21075: pyoverdine biosynthesis protein PvcA [K22952; EC 4.1.99.24]

## Modules complete in this genome
- Lysine biosynthesis, DAP aminotransferase pathway, aspartate => lysine (M00527)
- Valine/isoleucine biosynthesis, pyruvate => valine / 2-oxobutanoate => isoleucine (M00019)
- Tryptophan biosynthesis, chorismate => tryptophan (M00023)
- C10-C20 isoprenoid biosynthesis, bacteria (M00364)
- Histidine biosynthesis, PRPP => histidine (M00026)
- Glyoxylate cycle (M00012)
- Pantothenate biosynthesis, valine/L-aspartate => pantothenate (M00119)
- Threonine biosynthesis, aspartate => homoserine => threonine (M00018)
- Heme biosynthesis, plants and bacteria, glutamate => heme (M00121)
- C5 isoprenoid biosynthesis, non-mevalonate pathway (M00096)
- Leucine biosynthesis, 2-oxoisovalerate => 2-oxoisocaproate (M00432)
- dTDP-L-Rha biosynthesis, Glc-1P => dTDP-L-Rha (M00793)
- Zeaxanthin biosynthesis, lycopene => beta-carotene => zeaxanthin (M01045)
